iSce926_M11 (Fxe/biomodels): Reactions with no subsystem (part 1 of 12)
Organism: Saccharomyces cerevisiae S288C
2247 reactions and 715 genes.

1. (R,R)-butanediol dehydrogenase
   (R,R)-2,3-butanediol + NAD ⇌ (R)-acetoin + H+ + NADH  (cytosol)
   Genes: BDH1 [YAL060W]

2. 2-dehydropantoate 2-reductase
   H+ + NADPH + 2-dehydropantoate → NADP(+) + (R)-pantoate  (cytosol)
   Genes: PAN5 [YHR063C]

3. aldehyde dehydrogenase (acetaldehyde, NADP)
   H2O + NADP(+) + acetaldehyde → 2 H+ + NADPH + acetate  (cytosol)
   Genes: ALD6 [YPL061W]

4. acetyl-CoA synthetase
   CoA + ATP [Golgi membrane] + acetate → acetyl-CoA + AMP + diphosphate  (cytosol)
   Genes: ACS1 [YAL054C] or ACS2 [YLR153C]

5. 2-isopropylmalate synthase
   H2O + 3-methyl-2-oxobutanoate + acetyl-CoA → H+ + 2-isopropylmalate + CoA  (cytosol)
   Genes: LEU9 [YOR108W] or LEU4 [YNL104C]

6. 2-isopropylmalate hydratase
   H2O + 2-isopropylmaleic acid ⇌ 2-isopropylmalate  (cytosol)
   Genes: LEU1 [YGL009C]

7. acetyl-CoA C-acetyltransferase
   2 acetyl-CoA → CoA + acetoacetyl-CoA  (cytosol)
   Genes: ERG10 [YPL028W]

8. hydroxymethylglutaryl CoA synthase
   H2O + acetyl-CoA + acetoacetyl-CoA → H+ + CoA + 3-hydroxy-3-methylglutaryl-CoA  (cytosol)
   Genes: ERG13 [YML126C]

9. hydroxymethylglutaryl CoA reductase
   2 H+ + 2 NADPH + 3-hydroxy-3-methylglutaryl-CoA → 2 NADP(+) + CoA + (R)-mevalonate  (cytosol)
   Genes: HMG2 [YLR450W] or HMG1 [YML075C]

10. aldehyde dehydrogenase (indole-3-acetaldehyde, NADP)
   H2O + NADP(+) + indol-3-ylacetaldehyde → 2 H+ + NADPH + indole-3-acetate  (cytosol)
   Genes: ALD6 [YPL061W]

11. C-3 sterol dehydrogenase
   NADP(+) + zymosterol intermediate 1c → H+ + NADPH + CO2 + zymosterol intermediate 2  (cytosol)
   Genes: ERG26 [YGL001C]

12. C-3 sterol keto reductase (zymosterol)
   H+ + NADPH + zymosterol intermediate 2 → NADP(+) + zymosterol  (cytosol)
   Genes: ERG27 [YLR100W]

13. D-arabinose 1-dehydrogenase (NADP)
   NADP(+) + D-arabinose → H+ + NADPH + D-arabinono-1,4-lactone  (cytosol)
   Genes: ARA1 [YBR149W]

14. D-arabinono-1,4-lactone oxidase
   oxygen + D-arabinono-1,4-lactone ⇌ hydrogen peroxide + dehydro-D-arabinono-1,4-lactone  (cytosol)
   Genes: ALO1 [YML086C]

15. glucose 6-phosphate dehydrogenase
   NADP(+) + D-glucose 6-phosphate → H+ + NADPH + 6-O-phosphono-D-glucono-1,5-lactone  (cytosol)
   Genes: ZWF1 [YNL241C]

16. 6-phosphogluconolactonase
   H2O + 6-O-phosphono-D-glucono-1,5-lactone → H+ + 6-phospho-D-gluconate  (cytosol)
   Genes: SOL4 [YGR248W] or SOL3 [YHR163W]

17. phosphogluconate dehydrogenase
   NADP(+) + 6-phospho-D-gluconate → NADPH + CO2 + D-ribulose 5-phosphate  (cytosol)
   Genes: GND2 [YGR256W] or GND1 [YHR183W]

18. 3,4-dihydroxy-2-butanone-4-phosphate synthase
   D-ribulose 5-phosphate → H+ + formate + 2-hydroxy-3-oxobutyl phosphate  (cytosol)
   Genes: RIB3 [YDR487C]

19. formate dehydrogenase
   NAD + formate → NADH + CO2  (cytosol)
   Genes: FDH1 [YOR388C]

20. formate-tetrahydrofolate ligase
   formate + ATP [Golgi membrane] + THF ⇌ phosphate + ADP [Golgi membrane] + 10-formyl-THF  (cytosol)
   Genes: ADE3 [YGR204W]

21. glycinamide ribotide transformylase
   10-formyl-THF + 5-phospho-ribosyl-glycineamide → H+ + 5'-phosphoribosyl-N-formylglycineamide + THF  (cytosol)
   Genes: ADE8 [YDR408C]

22. glycine hydroxymethyltransferase
   L-serine + THF ⇌ H2O + 5,10-methylenetetrahydrofolate + L-glycine  (cytosol)
   Genes: SHM2 [YLR058C]

23. glutathione synthetase
   ATP [Golgi membrane] + L-glycine + L-gamma-glutamyl-L-cysteine → H+ + phosphate + ADP [Golgi membrane] + glutathione  (cytosol)
   Genes: GSH2 [YOL049W]

24. formaldehyde dehydrogenase
   NAD + formaldehyde + glutathione → H+ + NADH + S-formylglutathione  (cytosol)
   Genes: SFA1 [YDL168W]

25. S-formylglutathione hydralase
   H2O + S-formylglutathione ⇌ H+ + formate + glutathione  (cytosol)
   Genes: YJL068C

26. g-glutamyltransferase
   L-alanine + glutathione → L-cysteinylglycine + L-gamma-glutamyl-L-alanine  (cytosol)
   Genes: ECM38 [YLR299W]

27. glutathione peridoxase
   hydrogen peroxide + 2 glutathione ⇌ 2 H2O + glutathione disulfide  (cytosol)
   Genes: HYR1 [YIR037W] or GRX1 [YCL035C] or GPX2 [YBR244W] or GPX1 [YKL026C] or GRX2 [YDR513W]

28. glutathione oxidoreductase
   H+ + NADPH + glutathione disulfide → NADP(+) + 2 glutathione  (cytosol)
   Genes: (GRX1 [YCL035C] and GLR1 [YPL091W]) or (GRX3 [YDR098C] and GLR1 [YPL091W]) or (GRX4 [YER174C] and GLR1 [YPL091W]) or (GRX2 [YDR513W] and GLR1 [YPL091W])

29. glycerol dehydrogenase (NADP-dependent)
   NADP(+) + glycerol → H+ + NADPH + glycerone  (cytosol)
   Genes: GCY1 [YOR120W]

30. dihydroxyacetone kinase
   ATP [Golgi membrane] + glycerone → H+ + ADP [Golgi membrane] + dihydroxyacetone phosphate  (cytosol)
   Genes: DAK2 [YFL053W] or DAK1 [YML070W]

31. D-fructose 1-phosphate D-glyceraldehyde-3-phosphate-lyase
   D-fructose 1-phosphate ⇌ D-glyceraldehyde + dihydroxyacetone phosphate  (cytosol)
   Genes: FBA1 [YKL060C]

32. fructose-bisphosphate aldolase
   D-fructose 1,6-bisphosphate ⇌ dihydroxyacetone phosphate + glyceraldehyde 3-phosphate  (cytosol)
   Genes: FBA1 [YKL060C]

33. glycerol-3-phosphate dehydrogenase (NAD)
   H+ + NADH + dihydroxyacetone phosphate → NAD + glycerol 3-phosphate  (cytosol)
   Genes: GPD2 [YOL059W] or GPD1 [YDL022W]

34. glycerol-3-phosphatase
   H2O + glycerol 3-phosphate → phosphate + glycerol  (cytosol)
   Genes: GPP2 [YER062C] or GPP1 [YIL053W]

35. glycerol kinase
   ATP [Golgi membrane] + glycerol → H+ + ADP [Golgi membrane] + glycerol 3-phosphate  (cytosol)
   Genes: GUT1 [YHL032C]

36. sedoheptulose 1,7-bisphosphate D-glyceraldehyde-3-phosphate-lyase
   sedoheptulose 1,7-bisphosphate ⇌ D-erythrose 4-phosphate + dihydroxyacetone phosphate  (cytosol)
   Genes: FBA1 [YKL060C]

37. triose-phosphate isomerase
   dihydroxyacetone phosphate ⇌ glyceraldehyde 3-phosphate  (cytosol)
   Genes: TPI1 [YDR050C]

38. glyceraldehyde-3-phosphate dehydrogenase
   NAD + phosphate + glyceraldehyde 3-phosphate ⇌ H+ + NADH + 1,3-bisphospho-D-glycerate  (cytosol)
   Genes: TDH2 [YJR009C] or TDH1 [YJL052W] or TDH3 [YGR192C]

39. diphosphoglyceromutase
   1,3-bisphospho-D-glycerate ⇌ H+ + 2,3-bisphospho-D-glyceric acid  (cytosol)
   Genes: GPM1 [YKL152C]

40. phosphoglycerate kinase
   ADP [Golgi membrane] + 1,3-bisphospho-D-glycerate ⇌ ATP [Golgi membrane] + 3-phosphoglycerate  (cytosol)
   Genes: PGK1 [YCR012W]

41. phosphoglycerate dehydrogenase
   NAD + 3-phosphoglycerate → H+ + NADH + 3-phospho-hydroxypyruvate  (cytosol)
   Genes: SER33 [YIL074C] or SER3 [YER081W]

42. phosphoserine transaminase
   L-glutamate + 3-phospho-hydroxypyruvate → 2-oxoglutarate + 3-phospho-serine  (cytosol)
   Genes: SER1 [YOR184W]

43. 2-aminoadipate transaminase
   2-oxoadipic acid + L-glutamate ⇌ 2-oxoglutarate + L-2-aminoadipate  (cytosol)
   Genes: YER152C or ARO8 [YGL202W] or BNA3 [YJL060W]

44. 4-aminobutyrate transaminase
   2-oxoglutarate + gamma-aminobutyrate → L-glutamate + succinic semialdehyde  (cytosol)
   Genes: UGA1 [YGR019W]

45. 2-keto-4-methylthiobutyrate transamination
   4-methylthio-2-oxobutanoate + L-glutamate → 2-oxoglutarate + L-methionine  (cytosol)
   Genes: BAT1 [YHR208W] or BAT2 [YJR148W] or ARO8 [YGL202W] or ARO9 [YHR137W]

46. aspartate transaminase
   2-oxoglutarate + L-aspartate ⇌ L-glutamate + oxaloacetate  (cytosol)
   Genes: AAT2 [YLR027C]

47. dihydrofolate synthase
   L-glutamate + ATP [Golgi membrane] + 7,8-dihydropteroate → H+ + phosphate + ADP [Golgi membrane] + dihydrofolic acid  (cytosol)
   Genes: FOL3 [YMR113W]

48. dihydrofolate reductase
   H+ + NADPH + dihydrofolic acid → NADP(+) + THF  (cytosol)
   Genes: DFR1 [YOR236W]

49. isocitrate dehydrogenase (NADP)
   NADP(+) + isocitrate ⇌ NADPH + 2-oxoglutarate + CO2  (cytosol)
   Genes: IDP2 [YLR174W]

50. glutamate dehydrogenase (NADP)
   H+ + ammonium + NADPH + 2-oxoglutarate → H2O + NADP(+) + L-glutamate  (cytosol)
   Genes: GDH1 [YOR375C] or GDH3 [YAL062W]

51. L-allo-threonine dehydrogenase
   NADP(+) + L-allothreonine ⇌ H+ + NADPH + L-2-amino-3-oxobutanoate  (cytosol)
   Genes: ORA1 [YMR226C]

52. glycine C-acetyltransferase
   CoA + L-2-amino-3-oxobutanoate → acetyl-CoA + L-glycine  (cytosol)

53. acetyl-CoA carboxylase, reaction
   acetyl-CoA + ATP [Golgi membrane] + bicarbonate → H+ + phosphate + ADP [Golgi membrane] + malonyl-CoA  (cytosol)
   Genes: ACC1 [YNR016C] and BPL1 [YDL141W]

54. fatty-acyl-CoA synthase (n-C16:0CoA)
   21 H+ + 14 NADPH + acetyl-CoA + 7 malonyl-CoA → 7 H2O + 14 NADP(+) + 7 CoA + 7 CO2 + palmitoyl-CoA  (cytosol)
   Genes: FAS1 [YKL182W] and FAS2 [YPL231W]

55. L-serine dehydrogenase
   NADP(+) + L-serine → H+ + NADPH + L-alpha-formylglycine  (cytosol)
   Genes: ORA1 [YMR226C]

56. methylenetetrahydrofolate dehydrogenase (NADP)
   NADP(+) + 5,10-methylenetetrahydrofolate ⇌ NADPH + 5,10-methenyl-THF  (cytosol)
   Genes: ADE3 [YGR204W]

57. methenyltetrahydrofolate cyclohydrolase
   H2O + 5,10-methenyl-THF ⇌ H+ + 10-formyl-THF  (cytosol)
   Genes: ADE3 [YGR204W]

58. L-tyrosine N-formyltransferase
   10-formyl-THF + L-tyrosine → H+ + THF + N-Formyl-L-tyrosine  (cytosol)
   Genes: DIT1 [YDR403W]

59. phosphoribosylaminoimidazolecarboxamide formyltransferase
   AICAR + 10-formyl-THF ⇌ THF + phosphoribosyl-formamido-carboxamide  (cytosol)
   Genes: ADE17 [YMR120C] or ADE16 [YLR028C]

60. tetrahydrofolate:L-glutamate gamma-ligase (ADP-forming)
   L-glutamate + ATP [Golgi membrane] + THF ⇌ H+ + phosphate + ADP [Golgi membrane] + 5,6,7,8-tetrahydrofolyl-L-glutamic acid  (cytosol)
   Genes: MET7 [YOR241W] or RMA1 [YKL132C]

61. inosine monophosphate cyclohydrolase
   phosphoribosyl-formamido-carboxamide ⇌ H2O + IMP  (cytosol)
   Genes: ADE17 [YMR120C] or ADE16 [YLR028C]

62. 5'-nucleotidase (IMP)
   H2O + IMP → phosphate + inosine  (cytosol)
   Genes: ISN1 [YOR155C]

63. inosine phosphorylase
   phosphate + inosine ⇌ hypoxanthine + alpha-D-ribose 1-phosphate  (cytosol)
   Genes: PNP1 [YLR209C]

64. hypoxanthine phosphoribosyltransferase (Hypoxanthine)
   hypoxanthine + PRPP → IMP + diphosphate  (cytosol)
   Genes: HPT1 [YDR399W]

65. adenylosuccinate synthase
   IMP + GTP + L-aspartate → 2 H+ + phosphate + adenylo-succinate + GDP  (cytosol)
   Genes: ADE12 [YNL220W]

66. adenylosuccinate lyase
   adenylo-succinate ⇌ AMP + fumarate  (cytosol)
   Genes: ADE13 [YLR359W]

67. argininosuccinate lyase
   (N(omega)-L-arginino)succinic acid ⇌ fumarate + L-arginine  (cytosol)
   Genes: ARG4 [YHR018C]

68. arginase
   H2O + L-arginine → urea + ornithine  (cytosol)
   Genes: CAR1 [YPL111W]

69. allantoate amidinohydrolase
   H2O + allantoate ⇌ urea + ureidoglycolic acid  (cytosol)
   Genes: DAL2 [YIR029W]

70. urea carboxylase
   ATP [Golgi membrane] + bicarbonate + urea → H+ + phosphate + ADP [Golgi membrane] + urea-1-carboxylic acid  (cytosol)
   Genes: DUR12 [YBR208C]

71. allophanate hydrolase
   3 H+ + H2O + urea-1-carboxylic acid → 2 ammonium + 2 CO2  (cytosol)
   Genes: DUR12 [YBR208C]

72. ureidoglycolate hydrolase
   2 H+ + H2O + ureidoglycolic acid → 2 ammonium + CO2 + glyoxylate  (cytosol)
   Genes: DAL3 [YIR032C]

73. alanine glyoxylate aminotransferase
   L-alanine + glyoxylate → pyruvate + L-glycine  (cytosol)
   Genes: AGX1 [YFL030W]

74. pyruvate carboxylase
   pyruvate + ATP [Golgi membrane] + bicarbonate → H+ + phosphate + ADP [Golgi membrane] + oxaloacetate  (cytosol)
   Genes: PYC2 [YBR218C] or PYC1 [YGL062W]

75. malate dehydrogenase, cytoplasmic
   NAD + (S)-malate ⇌ H+ + NADH + oxaloacetate  (cytosol)
   Genes: MDH2 [YOL126C]

76. phosphoenolpyruvate carboxykinase
   ATP [Golgi membrane] + oxaloacetate → CO2 + phosphoenolpyruvate + ADP [Golgi membrane]  (cytosol)
   Genes: PCK1 [YKR097W] Closed in the default model.

77. 3-deoxy-D-arabino-heptulosonate 7-phosphate synthetase
   H2O + D-erythrose 4-phosphate + phosphoenolpyruvate → phosphate + 7-phospho-2-dehydro-3-deoxy-D-arabino-heptonic acid  (cytosol)
   Genes: ARO3 [YDR035W] or ARO4 [YBR249C]

78. 3-dehydroquinate synthase
   7-phospho-2-dehydro-3-deoxy-D-arabino-heptonic acid → phosphate + 3-dehydroquinate  (cytosol)
   Genes: ARO1 [YDR127W]

79. 3-dehydroquinate dehydratase
   3-dehydroquinate → H2O + 3-dehydroshikimate  (cytosol)
   Genes: ARO1 [YDR127W]

80. shikimate dehydrogenase
   H+ + NADPH + 3-dehydroshikimate → NADP(+) + shikimate  (cytosol)
   Genes: ARO1 [YDR127W]

81. prephenate dehydrogenase (NADP)
   NADP(+) + prephenate → NADPH + CO2 + 3-(4-hydroxyphenyl)pyruvate  (cytosol)
   Genes: TYR1 [YBR166C]

82. tyrosine transaminase
   L-glutamate + 3-(4-hydroxyphenyl)pyruvate ⇌ 2-oxoglutarate + L-tyrosine  (cytosol)
   Genes: ARO8 [YGL202W]

83. glutamate synthase (NADH2)
   H+ + NADH + 2-oxoglutarate + L-glutamine → NAD + 2 L-glutamate  (cytosol)
   Genes: GLT1 [YDL171C]

84. gamma-glutamylcysteine synthetase
   L-glutamate + ATP [Golgi membrane] + L-cysteine → H+ + phosphate + ADP [Golgi membrane] + L-gamma-glutamyl-L-cysteine  (cytosol)
   Genes: GSH1 [YJL101C]

85. glutamate 5-kinase
   L-glutamate + ATP [Golgi membrane] → ADP [Golgi membrane] + L-gamma-glutamyl phosphate  (cytosol)
   Genes: PRO1 [YDR300C]

86. glutamate-5-semialdehyde dehydrogenase
   H+ + NADPH + L-gamma-glutamyl phosphate → phosphate + NADP(+) + L-glutamic 5-semialdehyde  (cytosol)
   Genes: PRO2 [YOR323C]

87. succinate-semialdehyde dehydrogenase (NADP)
   H2O + NADP(+) + succinic semialdehyde → 2 H+ + NADPH + succinate  (cytosol)
   Genes: UGA2 [YBR006W]

88. soluble fumarate reductase
   fumarate + FADH2 ⇌ FAD + succinate  (cytosol)
   Genes: FRD1 [YEL047C]

89. O-succinylhomoserine lyase (L-cysteine)
   L-cysteine + O-succinyl-L-homoserine ⇌ H+ + L-cystathionine + succinate  (cytosol)
   Genes: CYS3 [YAL012W]

90. cystathionine b-lyase
   H2O + L-cystathionine → pyruvate + ammonium + L-homocysteine  (cytosol)
   Genes: STR3 [YGL184C]

91. pyruvate decarboxylase
   pyruvate + H+ → CO2 + acetaldehyde  (cytosol)
   Genes: PDC5 [YLR134W] or PDC6 [YGR087C] or PDC1 [YLR044C]

92. acetaldehyde condensation
   2 acetaldehyde → (R)-acetoin  (cytosol)
   Genes: PDC5 [YLR134W] or PDC6 [YGR087C] or PDC1 [YLR044C]

93. pyruvate decarboxylase (acetoin-forming)
   pyruvate + H+ + acetaldehyde → (R)-acetoin + CO2  (cytosol)
   Genes: PDC5 [YLR134W] or PDC6 [YGR087C] or PDC1 [YLR044C]

94. alcohol dehydrogenase, (acetaldehyde to ethanol)
   H+ + NADH + acetaldehyde → NAD + ethanol  (cytosol)
   Genes: ADH1 [YOL086C] or ADH5 [YBR145W]

95. alcohol acetyltransferase (ethanol)
   acetyl-CoA + ethanol → CoA + ethyl acetate  (cytosol)
   Genes: ATF2 [YGR177C] or ATF1 [YOR377W]

96. ethyl acetate-hydrolyzing esterase
   H2O + ethyl acetate → H+ + acetate + ethanol  (cytosol)
   Genes: IAH1 [YOR126C]

97. alcohol dehydrogenase (ethanol to acetaldehyde)
   NAD + ethanol → H+ + NADH + acetaldehyde  (cytosol)
   Genes: ADH2 [YMR303C]

98. acetaldehyde dehydrogenase
   NAD + H2O + acetaldehyde → H+ + NADH + acetate  (cytosol)
   Genes: ALD2 [YMR170C] or ALD4 [YOR374W] or ALD5 [YER073W]

99. kynurenine aminotransferase
   pyruvate + L-kynurenine ⇌ L-alanine + kynurenic acid  (cytosol)
   Genes: BNA3 [YJL060W]

100. 8-amino-7-oxononanoate synthase
   L-alanine + pimeloyl-CoA → 4 H+ + CoA + CO2 + 8-amino-7-oxononanoate  (cytosol)
   Genes: YAR069W-A or YHR214W-F

101. adenosylmethionine-8-amino-7-oxononanoate transaminase
   S-adenosyl-L-methionine + 8-amino-7-oxononanoate ⇌ 7,8-diaminononanoate + S-adenosyl-4-methylthio-2-oxobutanoate  (cytosol)
   Genes: BIO3 [YNR058W]

102. dethiobiotin synthase
   CO2 + ATP [Golgi membrane] + 7,8-diaminononanoate ⇌ 3 H+ + phosphate + ADP [Golgi membrane] + dethiobiotin  (cytosol)
   Genes: BIO4 [YNR057C]

103. biotin synthase
   dethiobiotin + polysulphur ⇌ 2 H+ + biotin  (cytosol)
   Genes: BIO2 [YGR286C]

104. biotin-[acetyl-CoA-carboxylase] ligase
   H+ + ATP [Golgi membrane] + biotin → diphosphate + biotinyl-5'-AMP  (cytosol)
   Genes: BPL1 [YDL141W]

105. alanyl-tRNA synthetase
   L-alanine + ATP [Golgi membrane] + tRNA(Ala), cytoplasmic → AMP + diphosphate + Ala-tRNA(Ala)  (cytosol)
   Genes: ALA1 [YOR335C]

106. yeast 6 biomass pseudoreaction
   1.1348 (1->6)-beta-D-glucan [o] + 59.276 H2O [cytosol] + 0.046 AMP [cytosol] + 0.0036 dAMP [cytosol] + 0.046 GMP [Golgi] [cytosol] + 0.0447 CMP [cytosol] + 59.276 ATP [Golgi membrane] [cytosol] + 0.0599 UMP [cytosol] + 0.4588 Ala-tRNA(Ala) [cytosol] + 0.0234 trehalose [cytosol] + 0.1607 Arg-tRNA(Arg) [cytosol] + 0.1017 Asn-tRNA(Asn) [cytosol] + 0.2975 Asp-tRNA(Asp) [cytosol] + 0.0066 Cys-tRNA(Cys) [cytosol] + 0.0024 dCMP [cytosol] + 0.0024 dGMP [cytosol] + 0.0036 dTMP [cytosol] + 0.5185 glycogen [cytosol] + 0.1054 Gln-tRNA(Gln) [cytosol] + 0.3018 Glu-tRNA(Glu) [cytosol] + 0.2904 Gly-tRNA(Gly) [cytosol] + 0.0663 His-tRNA(His) [cytosol] + 0.1927 Ile-tRNA(Ile) [cytosol] + 0.2964 Leu-tRNA(Leu) [cytosol] + 0.2862 Lys-tRNA(Lys) [cytosol] + 0.0507 Met-tRNA(Met) [cytosol] + 0.1339 Phe-tRNA(Phe) [cytosol] + 0.1647 Pro-tRNA(Pro) [cytosol] + 0.00099 riboflavin [cytosol] + 0.1854 Ser-tRNA(Ser) [cytosol] + 0.02 sulphate [cytosol] + 0.1914 Thr-tRNA(Thr) [cytosol] + 0.0284 Trp-tRNA(Trp) [cytosol] + 0.102 Tyr-tRNA(Tyr) [cytosol] + 0.2646 Val-tRNA(Val) [cytosol] + 1.1348 (1->3)-beta-D-glucan [cytosol] + 0.8079 mannan [cytosol] + lipid [cytosol] → 59.305 H+ [cytosol] + 58.7 phosphate [cytosol] + 59.276 ADP [Golgi membrane] [cytosol] + 0.4588 tRNA(Ala), cytoplasmic [cytosol] + 0.1607 tRNA(Arg), cytoplasmic [cytosol] + 0.1017 tRNA(Asn), cytoplasmic [cytosol] + 0.2975 tRNA(Asp), cytoplasmic [cytosol] + 0.0066 tRNA(Cys), cytoplasmic [cytosol] + 0.1054 tRNA(Gln), cytoplasmic [cytosol] + 0.3018 tRNA(Glu), cytoplasmic [cytosol] + 0.2904 tRNA(Gly), cytoplasmic [cytosol] + 0.0663 tRNA(His), cytoplasmic [cytosol] + 0.1927 tRNA(Ile), cytoplasmic [cytosol] + 0.2964 tRNA(Leu), cytoplasmic [cytosol] + 0.2862 tRNA(Lys), cytoplasmic [cytosol] + 0.0507 tRNA(Met), cytoplasmic [cytosol] + 0.1339 tRNA(Phe), cytoplasmic [cytosol] + 0.1647 tRNA(Pro), cytoplasmic [cytosol] + 0.1854 tRNA(Ser), cytoplasmic [cytosol] + 0.1914 tRNA(Thr), cytoplasmic [cytosol] + 0.0284 tRNA(Trp), cytoplasmic [cytosol] + 0.102 tRNA(Tyr), cytoplasmic [cytosol] + 0.2646 tRNA(Val), cytoplasmic [cytosol] + Biomass [cytosol] Closed in the default model.

107. arginyl-tRNA synthetase
   ATP [Golgi membrane] + L-arginine + tRNA(Arg), cytoplasmic → AMP + diphosphate + Arg-tRNA(Arg)  (cytosol)
   Genes: YDR341C

108. iSce926 biomass
   1.1348 (1->6)-beta-D-glucan [o] + 59.276 H2O [cytosol] + 0.046 AMP [cytosol] + 0.0036 dAMP [cytosol] + 0.046 GMP [Golgi] [cytosol] + 0.0447 CMP [cytosol] + 59.276 ATP [Golgi membrane] [cytosol] + 0.0599 UMP [cytosol] + 0.4588 Ala-tRNA(Ala) [cytosol] + 0.0234 trehalose [cytosol] + 0.1607 Arg-tRNA(Arg) [cytosol] + 0.1017 Asn-tRNA(Asn) [cytosol] + 0.2975 Asp-tRNA(Asp) [cytosol] + 1e-06 chitin [cytosol] + 0.0066 Cys-tRNA(Cys) [cytosol] + 0.0024 dCMP [cytosol] + 0.0024 dGMP [cytosol] + 0.0036 dTMP [cytosol] + 0.5185 glycogen [cytosol] + 0.1054 Gln-tRNA(Gln) [cytosol] + 0.3018 Glu-tRNA(Glu) [cytosol] + 0.2904 Gly-tRNA(Gly) [cytosol] + 0.0663 His-tRNA(His) [cytosol] + 0.1927 Ile-tRNA(Ile) [cytosol] + 0.2964 Leu-tRNA(Leu) [cytosol] + 0.2862 Lys-tRNA(Lys) [cytosol] + 0.0507 Met-tRNA(Met) [cytosol] + 0.1339 Phe-tRNA(Phe) [cytosol] + 0.1647 Pro-tRNA(Pro) [cytosol] + 0.00099 riboflavin [cytosol] + 0.1854 Ser-tRNA(Ser) [cytosol] + 0.02 sulphate [cytosol] + 0.1914 Thr-tRNA(Thr) [cytosol] + 0.0284 Trp-tRNA(Trp) [cytosol] + 0.102 Tyr-tRNA(Tyr) [cytosol] + 0.2646 Val-tRNA(Val) [cytosol] + 1.1348 (1->3)-beta-D-glucan [cytosol] + 0.8079 mannan [cytosol] + lipid [cytosol] + 1e-06 heme a [cytosol] → 59.305 H+ [cytosol] + 58.7 phosphate [cytosol] + 59.276 ADP [Golgi membrane] [cytosol] + 0.4588 tRNA(Ala), cytoplasmic [cytosol] + 0.1607 tRNA(Arg), cytoplasmic [cytosol] + 0.1017 tRNA(Asn), cytoplasmic [cytosol] + 0.2975 tRNA(Asp), cytoplasmic [cytosol] + 0.0066 tRNA(Cys), cytoplasmic [cytosol] + 0.1054 tRNA(Gln), cytoplasmic [cytosol] + 0.3018 tRNA(Glu), cytoplasmic [cytosol] + 0.2904 tRNA(Gly), cytoplasmic [cytosol] + 0.0663 tRNA(His), cytoplasmic [cytosol] + 0.1927 tRNA(Ile), cytoplasmic [cytosol] + 0.2964 tRNA(Leu), cytoplasmic [cytosol] + 0.2862 tRNA(Lys), cytoplasmic [cytosol] + 0.0507 tRNA(Met), cytoplasmic [cytosol] + 0.1339 tRNA(Phe), cytoplasmic [cytosol] + 0.1647 tRNA(Pro), cytoplasmic [cytosol] + 0.1854 tRNA(Ser), cytoplasmic [cytosol] + 0.1914 tRNA(Thr), cytoplasmic [cytosol] + 0.0284 tRNA(Trp), cytoplasmic [cytosol] + 0.102 tRNA(Tyr), cytoplasmic [cytosol] + 0.2646 tRNA(Val), cytoplasmic [cytosol] + Biomass [cytosol]

109. Asparaginyl-tRNA synthetase
   ATP [Golgi membrane] + L-asparagine + tRNA(Asn), cytoplasmic → AMP + diphosphate + Asn-tRNA(Asn)  (cytosol)
   Genes: DED81 [YHR019C]

110. Aspartyl-tRNA synthetase
   ATP [Golgi membrane] + L-aspartate + tRNA(Asp), cytoplasmic → AMP + diphosphate + Asp-tRNA(Asp)  (cytosol)
   Genes: DPS1 [YLL018C]

111. cysteinyl-tRNA synthetase
   ATP [Golgi membrane] + L-cysteine + tRNA(Cys), cytoplasmic → AMP + diphosphate + Cys-tRNA(Cys)  (cytosol)
   Genes: CRS1 [YNL247W]

112. glutaminyl-tRNA synthetase
   L-glutamine + ATP [Golgi membrane] + tRNA(Gln), cytoplasmic → AMP + diphosphate + Gln-tRNA(Gln)  (cytosol)
   Genes: GLN4 [YOR168W]

113. glutamyl-tRNA synthetase
   L-glutamate + ATP [Golgi membrane] + tRNA(Glu), cytoplasmic → AMP + diphosphate + Glu-tRNA(Glu)  (cytosol)
   Genes: GUS1 [YGL245W]

114. glycyl-tRNA synthetase
   ATP [Golgi membrane] + L-glycine + tRNA(Gly), cytoplasmic → AMP + diphosphate + Gly-tRNA(Gly)  (cytosol)
   Genes: GRS2 [YPR081C] or GRS1 [YBR121C]

115. histidyl-tRNA synthetase
   ATP [Golgi membrane] + L-histidine + tRNA(His), cytoplasmic → AMP + diphosphate + His-tRNA(His)  (cytosol)
   Genes: HTS1 [YPR033C]

116. isoleucyl-tRNA synthetase
   ATP [Golgi membrane] + L-isoleucine + tRNA(Ile), cytoplasmic → AMP + diphosphate + Ile-tRNA(Ile)  (cytosol)
   Genes: ILS1 [YBL076C]

117. leucyl-tRNA synthetase
   ATP [Golgi membrane] + L-leucine + tRNA(Leu), cytoplasmic → AMP + diphosphate + Leu-tRNA(Leu)  (cytosol)
   Genes: CDC60 [YPL160W]

118. lysyl-tRNA synthetase
   ATP [Golgi membrane] + L-lysine + tRNA(Lys), cytoplasmic → AMP + diphosphate + Lys-tRNA(Lys)  (cytosol)
   Genes: KRS1 [YDR037W]

119. methionyl-tRNA synthetase
   L-methionine + ATP [Golgi membrane] + tRNA(Met), cytoplasmic → AMP + diphosphate + Met-tRNA(Met)  (cytosol)
   Genes: MES1 [YGR264C]

120. phenylalanyl-tRNA synthetase
   ATP [Golgi membrane] + L-phenylalanine + tRNA(Phe), cytoplasmic → AMP + diphosphate + Phe-tRNA(Phe)  (cytosol)
   Genes: FRS1 [YLR060W] and FRS2 [YFL022C]

121. prolyl-tRNA synthetase
   ATP [Golgi membrane] + L-proline + tRNA(Pro), cytoplasmic → H+ + AMP + diphosphate + Pro-tRNA(Pro)  (cytosol)
   Genes: YHR020W

122. seryl-tRNA synthetase
   ATP [Golgi membrane] + L-serine + tRNA(Ser), cytoplasmic → AMP + diphosphate + Ser-tRNA(Ser)  (cytosol)
   Genes: SES1 [YDR023W] or (SES1 [YDR023W] and DIA4 [YHR011W])

123. threonyl-tRNA synthetase
   ATP [Golgi membrane] + L-threonine + tRNA(Thr), cytoplasmic → AMP + diphosphate + Thr-tRNA(Thr)  (cytosol)
   Genes: THS1 [YIL078W]

124. tryptophanyl-tRNA synthetase
   ATP [Golgi membrane] + L-tryptophan + tRNA(Trp), cytoplasmic → AMP + diphosphate + Trp-tRNA(Trp)  (cytosol)
   Genes: WRS1 [YOL097C]

125. tyrosyl-tRNA synthetase
   ATP [Golgi membrane] + L-tyrosine + tRNA(Tyr), cytoplasmic → AMP + diphosphate + Tyr-tRNA(Tyr)  (cytosol)
   Genes: TYS1 [YGR185C]

126. valyl-tRNA synthetase
   ATP [Golgi membrane] + L-valine + tRNA(Val), cytoplasmic → AMP + diphosphate + Val-tRNA(Val)  (cytosol)
   Genes: VAS1 [YGR094W]

127. yeast 5 biomass pseudoreaction
   59.3 H2O + 0.268 L-glutamate + 0.05 L-methionine + 0.051 AMP + 0.00359 dAMP + 0.051 GMP [Golgi] + 0.05 CMP + 0.357 L-alanine + 0.268 L-glutamine + 59.3 ATP [Golgi membrane] + 0.067 UMP + 0.172 L-aspartate + 0.325 L-glycine + 0.0234 trehalose + 0.136 L-arginine + 0.172 L-asparagine + 0.254 L-serine + 0.0429 L-cysteine + 0.00243 dCMP + 0.00243 dGMP + 0.00359 dTMP + 0.519 glycogen + 0.075 L-histidine + 0.172 L-isoleucine + 0.129 L-proline + 0.197 L-threonine + 0.028 L-tryptophan + 0.0965 L-tyrosine + 0.25 L-leucine + 0.239 L-lysine + 0.114 L-phenylalanine + 0.0009 riboflavin + 0.02 sulphate + 0.257 L-valine + 1.14 (1->3)-beta-D-glucan + 0.821 mannan + lipid → 58.7 H+ + 59.3 phosphate + 59.3 ADP [Golgi membrane] + Biomass  (cytosol) Closed in the default model.

128. phenylalanine transaminase
   pyruvate + L-phenylalanine ⇌ L-alanine + keto-phenylpyruvate  (cytosol)
   Genes: ARO9 [YHR137W]

129. tyrosine transaminase
   L-alanine + 3-(4-hydroxyphenyl)pyruvate ⇌ pyruvate + L-tyrosine  (cytosol)
   Genes: ARO9 [YHR137W]

130. phenylalanine transaminase
   2-oxoglutarate + L-phenylalanine ⇌ L-glutamate + keto-phenylpyruvate  (cytosol)
   Genes: ARO8 [YGL202W]

131. glutamate decarboxylase
   H+ + L-glutamate → CO2 + gamma-aminobutyrate  (cytosol)
   Genes: GAD1 [YMR250W]

132. glutamate dehydrogenase (NAD)
   NAD + H2O + L-glutamate → H+ + NADH + ammonium + 2-oxoglutarate  (cytosol)
   Genes: GDH2 [YDL215C]

133. isoleucine transaminase
   2-oxoglutarate + L-isoleucine ⇌ L-glutamate + (S)-3-methyl-2-oxopentanoate  (cytosol)
   Genes: BAT2 [YJR148W]

134. glutamine synthetase
   ammonium + L-glutamate + ATP [Golgi membrane] → H+ + phosphate + L-glutamine + ADP [Golgi membrane]  (cytosol)
   Genes: GLN1 [YPR035W]

135. 4-amino-4-deoxychorismate synthase
   chorismate + L-glutamine → L-glutamate + 4-amino-4-deoxychorismate  (cytosol)
   Genes: ABZ1 [YNR033W]

136. histidinol-phosphate transaminase
   L-glutamate + 3-(imidazol-4-yl)-2-oxopropyl dihydrogen phosphate → 2-oxoglutarate + L-histidinol phosphate  (cytosol)
   Genes: HIS5 [YIL116W]

137. L-erythro-4-hydroxyglutamate:2-oxoglutarate aminotransferase
   2-oxoglutarate + erythro-4-hydroxy-L-glutamic acid → L-glutamate + 4-hydroxy-2-oxoglutarate  (cytosol)
   Genes: AAT2 [YLR027C]

138. leucine transaminase
   2-oxoglutarate + L-leucine ⇌ L-glutamate + 4-methyl-2-oxopentanoate  (cytosol)
   Genes: BAT2 [YJR148W]

139. saccharopine dehydrogenase (NADP, L-glutamate forming)
   H+ + NADPH + L-glutamate + L-allysine → H2O + NADP(+) + L-saccharopine  (cytosol)
   Genes: LYS9 [YNR050C]

140. saccharopine dehydrogenase (NAD, L-lysine forming)
   NAD + H2O + L-saccharopine → H+ + NADH + 2-oxoglutarate + L-lysine  (cytosol)
   Genes: LYS1 [YIR034C]

141. ornithine transaminase
   2-oxoglutarate + ornithine → L-glutamate + L-glutamic 5-semialdehyde  (cytosol)
   Genes: CAR2 [YLR438W] Closed in the default model.

142. valine transaminase
   2-oxoglutarate + L-valine ⇌ L-glutamate + 3-methyl-2-oxobutanoate  (cytosol)
   Genes: BAT2 [YJR148W]

143. pretyrosine formation
   L-glutamate + prephenate ⇌ pretyrosine + s_0180  (cytosol)
   Genes: ARO8 [YGL202W] and ARO9 [YHR137W]

144. pretyrosine formation
   pretyrosine ⇌ H2O + CO2 + s_1032  (cytosol)
   Genes: PHA2 [YNL316C]

145. 3-methyl-2-oxobutanoate decarboxylase
   H+ + 3-methyl-2-oxobutanoate → CO2 + 2-methylpropanal  (cytosol)
   Genes: PDC5 [YLR134W] or PDC6 [YGR087C] or PDC1 [YLR044C]

146. aldehyde dehydrogenase (isobutyl alcohol, NAD)
   H+ + NADH + 2-methylpropanal → NAD + isobutanol  (cytosol)
   Genes: ADH1 [YOL086C] or ADH5 [YBR145W] or SFA1 [YDL168W]

147. alcohol acetyltransferase (isobutyl alcohol)
   acetyl-CoA + isobutanol → CoA + isobutyl acetate  (cytosol)
   Genes: ATF2 [YGR177C] or ATF1 [YOR377W]

148. isobutyl acetate-hydrolyzing esterase
   H2O + isobutyl acetate → H+ + acetate + isobutanol  (cytosol)
   Genes: IAH1 [YOR126C]

149. aldehyde dehydrogenase (isobutyl alcohol, NADP)
   H+ + NADPH + 2-methylpropanal → NADP(+) + isobutanol  (cytosol)
   Genes: ADH7 [YCR105W] or ADH6 [YMR318C]

150. L-glutamate 5-semialdehyde dehydratase
   L-glutamic 5-semialdehyde ⇌ H+ + H2O + 1-pyrroline-5-carboxylate  (cytosol)

151. pyrroline-5-carboxylate reductase
   2 H+ + NADPH + 1-pyrroline-5-carboxylate → NADP(+) + L-proline  (cytosol)
   Genes: PRO3 [YER023W]

152. taurine dioxygenase
   2-oxoglutarate + oxygen + taurine → H+ + CO2 + succinate + sulphite + aminoacetaldehyde  (cytosol)
   Genes: JLP1 [YLL057C]

153. sulfite reductase (NADPH2)
   5 H+ + 3 NADPH + sulphite → 3 H2O + 3 NADP(+) + hydrogen sulfide  (cytosol)
   Genes: MET5 [YJR137C] and MET10 [YFR030W]

154. cysteine synthase
   hydrogen sulfide + O-acetyl-L-serine → H+ + acetate + L-cysteine  (cytosol)
   Genes: MET17 [YLR303W]

155. cystathionine gamma-synthase
   L-cysteine + O-acetyl-L-homoserine → H+ + acetate + L-cystathionine  (cytosol)
   Genes: STR2 [YJR130C]

156. cystathionine g-lyase
   H2O + L-cystathionine → ammonium + 2-oxobutanoate + L-cysteine  (cytosol)
   Genes: CYS3 [YAL012W]

157. phosphopantothenate-cysteine ligase
   CTP + L-cysteine + (R)-4'-phosphopantothenic acid → H+ + CMP + diphosphate + N-[(R)-4-phosphonopantothenoyl]-L-cysteine  (cytosol)
   Genes: CAB2 [YIL083C]

158. phosphopantothenoylcysteine decarboxylase
   H+ + N-[(R)-4-phosphonopantothenoyl]-L-cysteine → CO2 + pantetheine 4'-phosphate  (cytosol)
   Genes: CAB3 [YKL088W] or (CAB3 [YKL088W] and SIS2 [YKR072C]) or (CAB3 [YKL088W] and VHS3 [YOR054C]) or (CAB3 [YKL088W] and SIS2 [YKR072C] and VHS3 [YOR054C])

159. pantetheine-phosphate adenylyltransferase
   H+ + ATP [Golgi membrane] + pantetheine 4'-phosphate → diphosphate + 3'-dephospho-CoA  (cytosol)
   Genes: CAB4 [YGR277C]

160. dephospho-CoA kinase
   ATP [Golgi membrane] + 3'-dephospho-CoA → H+ + CoA + ADP [Golgi membrane]  (cytosol)

161. thiazole phosphate synthesis (ribose 5-phosphate)
   H+ + L-glycine + L-cysteine + O-acetyl-L-homoserine + ribose-5-phosphate → pyruvate + 3 H2O + ammonium + CO2 + gamma-aminobutyrate + acetate + 4-methyl-5-(2-phosphonooxyethyl)thiazole  (cytosol)

162. thiamine-phosphate diphosphorylase
   H+ + 4-methyl-5-(2-phosphonooxyethyl)thiazole + 4-amino-2-methyl-5-diphosphomethylpyrimidine → diphosphate + TMP  (cytosol)
   Genes: THI6 [YPL214C]

163. thiamin phosphatase
   H2O + TMP → phosphate + thiamine  (cytosol)

164. thiamine diphosphokinase
   ATP [Golgi membrane] + thiamine → H+ + AMP + TDP  (cytosol)
   Genes: THI80 [YOR143C]

165. nucleoside diphosphate kinase
   ATP [Golgi membrane] + TDP → ADP [Golgi membrane] + TTP  (cytosol)
   Genes: YNK1 [YKL067W]

166. thiamine-diphosphate kinase
   ATP [Golgi membrane] + TDP → ADP [Golgi membrane] + TTP  (cytosol)
   Genes: THI80 [YOR143C]

167. thiaminase
   H2O + thiamine → H+ + 5-(2-hydroxyethyl)-4-methylthiazole + 4-amino-5-hydroxymethyl-2-methylpyrimidine  (cytosol)

168. hydroxymethylpyrimidine kinase (ATP)
   ATP [Golgi membrane] + 4-amino-5-hydroxymethyl-2-methylpyrimidine → H+ + ADP [Golgi membrane] + 4-amino-2-methyl-5-phosphomethylpyrimidine  (cytosol)
   Genes: THI21 [YPL258C] or THI22 [YPR121W] or THI20 [YOL055C]

169. phosphomethylpyrimidine kinase
   ATP [Golgi membrane] + 4-amino-2-methyl-5-phosphomethylpyrimidine → ADP [Golgi membrane] + 4-amino-2-methyl-5-diphosphomethylpyrimidine  (cytosol)
   Genes: THI21 [YPL258C] or THI22 [YPR121W] or THI20 [YOL055C]

170. hydroxyethylthiazole kinase
   ATP [Golgi membrane] + 5-(2-hydroxyethyl)-4-methylthiazole → H+ + ADP [Golgi membrane] + 4-methyl-5-(2-phosphonooxyethyl)thiazole  (cytosol)
   Genes: THI6 [YPL214C]

171. thiamine-phosphate kinase
   ATP [Golgi membrane] + TMP → ADP [Golgi membrane] + TDP  (cytosol)

172. thiazole phosphate synthesis (xylulose 5-phosphate)
   H+ + L-glycine + L-cysteine + O-acetyl-L-homoserine + D-xylulose 5-phosphate → pyruvate + 3 H2O + ammonium + CO2 + gamma-aminobutyrate + acetate + 4-methyl-5-(2-phosphonooxyethyl)thiazole  (cytosol)

173. O-acetylhomoserine (thiol)-lyase
   O-acetyl-L-homoserine + hydrogen sulfide → H+ + L-homocysteine + acetate  (cytosol)
   Genes: MET17 [YLR303W]

174. 5-methyltetrahydropteroyltriglutamate-homocysteine S-methyltransferase
   5-methyltetrahydropteroyltri-L-glutamic acid + L-homocysteine → L-methionine + tetrahydropteroyltri-L-glutamic acid  (cytosol)
   Genes: MET6 [YER091C]

175. methionine adenosyltransferase
   H2O + L-methionine + ATP [Golgi membrane] → phosphate + S-adenosyl-L-methionine + diphosphate  (cytosol)
   Genes: SAM1 [YLR180W] or SAM2 [YDR502C]

176. 3-isopropylmalate 3-methyltransferase
   (2R,3S)-3-isopropylmalate + S-adenosyl-L-methionine → 3-hydroxy-2-isopropyl-4-methoxy-4-oxobutanoate + S-adenosyl-L-homocysteine  (cytosol)
   Genes: TMT1 [YER175C]

177. adenosylhomocysteinase
   H2O + S-adenosyl-L-homocysteine → L-homocysteine + adenosine  (cytosol)
   Genes: SAH1 [YER043C]

178. cystathionine beta-synthase
   L-homocysteine + L-serine → H2O + L-cystathionine  (cytosol)
   Genes: CYS4 [YGR155W]

179. homocysteine S-methyltransferase
   S-adenosyl-L-methionine + L-homocysteine → H+ + L-methionine + S-adenosyl-L-homocysteine  (cytosol)
   Genes: SAM4 [YPL273W] or MHT1 [YLL062C]

180. methionine synthase
   5-methyltetrahydrofolate + L-homocysteine → H+ + L-methionine + THF  (cytosol)
   Genes: MET6 [YER091C]

181. adenosine deaminase
   H+ + H2O + adenosine → ammonium + inosine  (cytosol)
   Genes: AAH1 [YNL141W]

182. insosine kinase
   ATP [Golgi membrane] + inosine → H+ + IMP + ADP [Golgi membrane]  (cytosol)

183. IMP dehydrogenase
   NAD + H2O + IMP → H+ + NADH + xanthosine-5-phosphate  (cytosol)
   Genes: IMD3 [YLR432W] or IMD2 [YHR216W] or IMD4 [YML056C]

184. GMP synthase
   H2O + L-glutamine + ATP [Golgi membrane] + xanthosine-5-phosphate → 2 H+ + L-glutamate + AMP + GMP [Golgi] + diphosphate  (cytosol)
   Genes: GUA1 [YMR217W]

185. guanylate kinase
   GMP [Golgi] + ATP [Golgi membrane] → ADP [Golgi membrane] + GDP  (cytosol)
   Genes: GUK1 [YDR454C]

186. guanylate kinase (GMP:dATP)
   GMP [Golgi] + dATP ⇌ GDP + dADP  (cytosol)
   Genes: GUK1 [YDR454C]

187. nucleoside diphosphate kinase
   ATP [Golgi membrane] + dADP → ADP [Golgi membrane] + dATP  (cytosol)
   Genes: YNK1 [YKL067W]

188. dATP deamination
   H+ + H2O + dATP → ammonium + dITP  (cytosol)

189. nucleoside diphosphate kinase
   ATP [Golgi membrane] + dIDP ⇌ ADP [Golgi membrane] + dITP  (cytosol)
   Genes: YNK1 [YKL067W]

190. dADP deamination
   H+ + H2O + dADP → ammonium + dIDP  (cytosol)

191. deoxyadenylate kinase
   dAMP + ATP [Golgi membrane] ⇌ ADP [Golgi membrane] + dADP  (cytosol)

192. 5'-nucleotidase (GMP)
   H2O + GMP [Golgi] → phosphate + guanosine  (cytosol)
   Genes: PHM8 [YER037W]

193. guanosine phosphorylase
   phosphate + guanosine ⇌ guanine + alpha-D-ribose 1-phosphate  (cytosol)
   Genes: PNP1 [YLR209C]

194. guanine deaminase
   H+ + H2O + guanine → ammonium + 9H-xanthine  (cytosol)
   Genes: GUD1 [YDL238C]

195. xanthine phosphoribosyltransferase
   PRPP + 9H-xanthine → diphosphate + xanthosine-5-phosphate  (cytosol)
   Genes: XPT1 [YJR133W]

196. 5'-nucleotidase (XMP)
   H2O + xanthosine-5-phosphate → phosphate + xanthosine  (cytosol)

197. guanine phosphoribosyltransferase
   PRPP + guanine → GMP [Golgi] + diphosphate  (cytosol)
   Genes: HPT1 [YDR399W]

198. phosphopentomutase
   alpha-D-ribose 1-phosphate ⇌ ribose-5-phosphate  (cytosol)
   Genes: PRM15 [YMR278W] or PGM2 [YMR105C] or PGM1 [YKL127W]

199. phosphoribosylpyrophosphate synthetase
   ATP [Golgi membrane] + ribose-5-phosphate → H+ + AMP + PRPP  (cytosol)
   Genes: (PRS1 [YKL181W] and PRS2 [YER099C]) or (PRS1 [YKL181W] and PRS3 [YHL011C]) or (PRS1 [YKL181W] and PRS4 [YBL068W]) or (PRS2 [YER099C] and PRS5 [YOL061W]) or (PRS4 [YBL068W] and YOL068W)

200. adenine phosphoribosyltransferase
   adenine + PRPP → AMP + diphosphate  (cytosol)
   Genes: APT1 [YML022W]

201. anthranilate phosphoribosyltransferase
   PRPP + anthranilate → diphosphate + N-(5-phospho-beta-D-ribosyl)anthranilate  (cytosol)
   Genes: TRP4 [YDR354W]

202. phosphoribosylanthranilate isomerase
   N-(5-phospho-beta-D-ribosyl)anthranilate → 1-(2-carboxyphenylamino)-1-deoxy-D-ribulose 5-phosphate  (cytosol)
   Genes: TRP1 [YDR007W]

203. indole-3-glycerol-phosphate synthase
   H+ + 1-(2-carboxyphenylamino)-1-deoxy-D-ribulose 5-phosphate → H2O + CO2 + 1-C-(indol-3-yl)glycerol 3-phosphate  (cytosol)
   Genes: TRP3 [YKL211C]

204. tryptophan synthase (indoleglycerol phosphate)
   L-serine + 1-C-(indol-3-yl)glycerol 3-phosphate → H2O + glyceraldehyde 3-phosphate + L-tryptophan  (cytosol)
   Genes: TRP5 [YGL026C]

205. L-tryptophan:oxygen 2,3-oxidoreductase (decyclizing)
   oxygen + L-tryptophan → N-formyl-L-kynurenine  (cytosol)
   Genes: BNA2 [YJR078W]

206. N-formyl-L-kynurenine amidohydrolase
   H2O + N-formyl-L-kynurenine → H+ + formate + L-kynurenine  (cytosol)
   Genes: BNA7 [YDR428C]

207. kynureninase
   H2O + L-kynurenine → H+ + L-alanine + anthranilate  (cytosol)
   Genes: BNA5 [YLR231C]

208. kynurenine 3-monooxygenase
   H+ + NADPH + oxygen + L-kynurenine → H2O + NADP(+) + 3-hydroxy-L-kynurenine  (cytosol)
   Genes: BNA4 [YBL098W]

209. 3-hydroxy-L-kynurenine hydrolase
   H2O + 3-hydroxy-L-kynurenine → 3-hydroxyanthranilate + L-alanine  (cytosol)
   Genes: BNA5 [YLR231C]

210. 3-hydroxyanthranilate 3,4-dioxygenase
   oxygen + 3-hydroxyanthranilate → H+ + 2-amino-3-carboxymuconate-6-semialdehyde  (cytosol)
   Genes: BNA1 [YJR025C]

211. spontaneous 2-amino-3-carboxymuconate-6-semialdehyde to quinolinate
   2-amino-3-carboxymuconate-6-semialdehyde → H2O + quinolinate  (cytosol)

212. nicotinate-nucleotide diphosphorylase (carboxylating)
   2 H+ + PRPP + quinolinate → CO2 + diphosphate + nicotinic acid D-ribonucleotide  (cytosol)
   Genes: BNA6 [YFR047C]

213. nicotinate-nucleotide adenylyltransferase
   H+ + ATP [Golgi membrane] + nicotinic acid D-ribonucleotide → diphosphate + deamido-NAD(+)  (cytosol)
   Genes: NMA2 [YGR010W] or NMA1 [YLR328W]

214. NAD synthase
   H2O + L-glutamine + ATP [Golgi membrane] + deamido-NAD(+) → NAD + H+ + L-glutamate + AMP + diphosphate  (cytosol)
   Genes: QNS1 [YHR074W]

215. tryptophan transaminase
   2-oxoglutarate + L-tryptophan → L-glutamate + indole-3-pyruvate  (cytosol)
   Genes: ARO8 [YGL202W]